starch degradation II in Enterococcus faecalis
Subsystem of KB1 (AGStecher/OMM12-Resource), a genome-scale metabolic model of Enterococcus faecalis. It holds 4 reactions and 2 genes.

reaction | equation | compartment | EC | gene rule | PMID
rxn90034_c0: alpha or beta glcosidase (acting on maltotridecaose) | 6 H2O + Maltotridecaose-e0 -> D-Glucose + 6 Maltose | extracellular space | 3.2.1.1 | QQR12051_1 or QQR12052_1 | -
rxn90035_c0: alpha or beta glcosidase (acting on maltooctaose) | 3 H2O + Maltooctaose-e0 -> 4 Maltose | extracellular space | 3.2.1.1 | QQR12051_1 or QQR12052_1 | -
rxn90036_c0: alpha or beta glcosidase (acting on maltohexose) | 2 H2O + Maltohexaose-e0 -> 3 Maltose | extracellular space | 3.2.1.1 | QQR12051_1 or QQR12052_1 | -
rxn90037_c0: alpha or beta glcosidase (acting on maltoundecaose) | 5 H2O + Maltoundecaose-e0 -> D-Glucose + 5 Maltose | extracellular space | 3.2.1.1 | QQR12051_1 or QQR12052_1 | -